A KEGG organism pathway
Organism: Halobacterium sp. NMX12-1 (Prokaryotes > Archaea > Methanobacteriota > Halobacterium)
The steps and any description are KEGG's general ones. This genome's genes are matched to them by orthology.
Only part of this genome's gene assignments is listed here.

Interactions and regulation (reference wiring, genes placed by orthology):
Key: -> activation, -| inhibition, => induced expression, =| repressed expression, --- binding, -+- dissociation, ..> indirect effect, -/- lost interaction, ... state change.
Cobamide coenzyme --- meaB

Genes:
meaB (ABSL23_07465): GTPase [K07588; EC 3.6.5.-]

Name of this pathway: Cobalamin transport and metabolism - Halobacterium sp. NMX12-1
KEGG pathway hanx04980
Class: Organismal Systems > Digestive system
